NAD metabolism in Helicobacter pylori Hp H 28
Subsystem of AGORA2 Helicobacter pylori Hp H 28, a genome-scale metabolic model of Helicobacter pylori Hp H 28, version 2.01. It holds 15 reactions and 13 genes.
Reactions are grouped by the subsystem they have in other AGORA2 strains.

- L-aspartate + Fumarate => proton + Iminoaspartate + Succinate in the cytoplasm. L-aspartate oxidase (EC 1.4.3.16), no gene assigned.
- Dihydroxyacetone phosphate + Iminoaspartate => 2 Water + hydrogenphosphate + quinolinate(2-) in the cytoplasm. quinolinate synthase (EC 4.1.99.-), encoded by 992041.3.287.peg.
- 2 proton + 5-Phospho-alpha-D-ribose 1-diphosphate + quinolinate(2-) => Carbon dioxide + Nicotinate D-ribonucleotide + Diphosphate in the cytoplasm. Nicotinate-Nucleotide Diphosphorylase (Carboxylating) (EC 2.4.2.19), encoded by 992041.3.286.peg.
- ATP + proton + Nicotinate D-ribonucleotide => Deamino-NAD+ + Diphosphate in the cytoplasm. Nicotinate-Nucleotide Adenylyltransferase (EC 2.7.7.1, 2.7.7.18), encoded by 992041.3.1468.peg.
- ATP + Deamino-NAD+ + Ammonium => AMP + proton + Nicotinamide adenine dinucleotide + Diphosphate in the cytoplasm. NAD synthase (nh3) (EC 6.3.1.5, 6.3.5.1), encoded by 992041.3.1129.peg.
- Deamino-NAD+ + Water <=> AMP + 2 proton + Nicotinate D-ribonucleotide in the cytoplasm. Deamino-NAD+ Nucleotidohydrolase (EC 3.6.1.9), encoded by WP_000708916.1.
- 5,6-Dimethylbenzimidazole + Nicotinate D-ribonucleotide => N1-(5-Phospho-alpha-D-ribosyl)-5,6-dimethylbenzimidazole + proton + Nicotinate in the cytoplasm. Nicotinate-nucleotide dimethylbenzimidazole phosphoribosyltransferase (EC 2.4.2.21), no gene assigned.
- proton + Nicotinate + 5-Phospho-alpha-D-ribose 1-diphosphate => Nicotinate D-ribonucleotide + Diphosphate in the cytoplasm. NAPRTase (EC 2.4.2.11), encoded by WP_000559454.1.
- proton + Nicotinate + alpha-D-Ribose 1-phosphate <=> Nicotinate D-ribonucleoside + hydrogenphosphate in the cytoplasm. nucleotide phosphatase (EC 2.4.2.1), encoded by AYS28_RS01745 or WP_000725386.1 or WP_000187656.1 or WP_001880128.1.
- Water + Nicotinamide adenine dinucleotide => AMP + 2 proton + NMN in the cytoplasm. NAD diphosphatase (EC 3.6.1.22, 3.6.1.9), encoded by WP_000708916.1.
- ATP + proton + NMN => Nicotinamide adenine dinucleotide + Diphosphate in the cytoplasm. nicotinamide-nucleotide adenylyltransferase (EC 2.7.7.1, 2.7.7.18), encoded by AYS28_RS07150.
- ADP + proton + NMN => ATP + N-Ribosylnicotinamide in the cytoplasm. NMN phosphatase (EC 3.1.3.2), encoded by AYS28_RS05335.
- hydrogenphosphate + N-Ribosylnicotinamide <=> proton + Nicotinamide + alpha-D-Ribose 1-phosphate in the cytoplasm. Purine-Nucleoside Phosphorylase (EC 2.4.2.-, 2.4.2.1), encoded by AYS28_RS01745 or WP_000725386.1 or WP_000187656.1 or WP_001880128.1.
- ATP + Nicotinamide adenine dinucleotide => ADP + proton + Nicotinamide adenine dinucleotide phosphate in the cytoplasm. NAD Kinase (EC 2.7.1.23), encoded by AYS28_RS00030.
- dTTP + Nicotinamide adenine dinucleotide => dTDP + proton + Nicotinamide adenine dinucleotide phosphate in the cytoplasm. NAD kinase (dTTP) (EC 2.7.1.23), encoded by AYS28_RS00030.